Cardiolipin Biosynthesis CL(i-12:0/i-20:0/i-24:0/i-13:0) (SMP0053960, PW054868)

Organism: Homo sapiens
Category: Disease

Summary
Cardiolipin (CL) is an important component of the inner mitochondrial membrane where it constitutes about 20% of the total lipid composition. It is essential for the optimal function of numerous enzymes that are involved in mitochondrial energy metabolism. (Wikipedia) Cardiolipin biosynthesis occurs mainly in the mitochondria, but there also exists an alternative synthesis route for CDP-diacylglycerol that takes place in the endoplasmic reticulum. This second route may supplement this pathway. All membrane-localized enzymes are coloured dark green in the image. First, dihydroxyacetone phosphate (or glycerone phosphate) from glycolysis is used by the cytosolic enzyme glycerol-3-phosphate dehydrogenase [NAD(+)] to synthesize sn-glycerol 3-phosphate. Second, the mitochondrial outer membrane enzyme glycerol-3-phosphate acyltransferase esterifies an acyl-group to the sn-1 position of sn-glycerol 3-phosphate to form 1-acyl-sn-glycerol 3-phosphate (lysophosphatidic acid or LPA). Third, the enzyme 1-acyl-sn-glycerol-3-phosphate acyltransferase converts LPA into phosphatidic acid (PA or 1,2-diacyl-sn-glycerol 3-phosphate) by esterifying an acyl-group to the sn-2 position of the glycerol backbone. PA is then transferred to the inner mitochondrial membrane to continue cardiolipin synthesis. Fourth, magnesium-dependent phosphatidate cytidylyltransferase catalyzes the conversion of PA into CDP-diacylglycerol. Fifth, CDP-diacylglycerol--glycerol-3-phosphate 3-phosphatidyltransferase synthesizes phosphatidylglycerophosphate (PGP). Sixth, phosphatidylglycerophosphatase and protein-tyrosine phosphatase dephosphorylates PGP to form phosphatidylglycerol (PG). Last, cardiolipin synthase catalyzes the synthesis of cardiolipin by transferring a phosphatidyl group from a second CDP-diacylglycerol to PG. It requires a divalent metal cation cofactor. Newly synthesized cardiolipins undergo remodeling, a process carried out by the enzyme tafazzin. A mutated tafazzin gene disrupts this post-synthetic remodeling and causes Barth syndrome (BTHS), an X-linked human disease (PMID: 16973164). BTHS patients seem to lack acyl specificity and consequently, many potential cardiolipin species can exist (PMID: 16226238).

Proteins
Phosphatidate cytidylyltransferase 2 (CDS2, O95674); Cardiolipin synthase (CRLS1, Q9UJA2); CDP-diacylglycerol--glycerol-3-phosphate 3-phosphatidyltransferase, mitochondrial (PGS1, Q32NB8); Glycerol-3-phosphate acyltransferase 1, mitochondrial (GPAM, Q9HCL2); Glycerol-3-phosphate dehydrogenase [NAD(+)], cytoplasmic (GPD1, P21695); Phosphatidylglycerophosphatase and protein-tyrosine phosphatase 1 (PTPMT1, Q8WUK0); 1-acyl-sn-glycerol-3-phosphate acyltransferase epsilon (AGPAT5, Q9NUQ2)

Metabolites
CDP-DG(i-12:0/i-20:0); CDP-DG(i-24:0/i-13:0); CL(i-12:0/i-20:0/i-24:0/i-13:0); Coenzyme A; Cytidine monophosphate; Cytidine triphosphate; Dihydroxyacetone phosphate; Glycerol 3-phosphate; Hydrogen Ion; Isododecanoyl-CoA; Isoeicosanoyl-CoA; LPA(i-12:0/0:0); NAD; NADH; PA(i-12:0/i-20:0); PG(i-12:0/i-20:0); PGP(i-12:0/i-20:0); Phosphate; Pyrophosphate; Water

Reactions
1. NADH + Dihydroxyacetone phosphate + Hydrogen Ion => NAD + Glycerol 3-phosphate; catalyst: Glycerol-3-phosphate dehydrogenase [NAD(+)], cytoplasmic (GPD1)
2. Isododecanoyl-CoA + Glycerol 3-phosphate => Coenzyme A + LPA(i-12:0/0:0); catalyst: Glycerol-3-phosphate acyltransferase 1, mitochondrial (GPAM)
3. LPA(i-12:0/0:0) + Isoeicosanoyl-CoA => Coenzyme A + PA(i-12:0/i-20:0); catalyst: 1-acyl-sn-glycerol-3-phosphate acyltransferase epsilon (AGPAT5)
4. Cytidine triphosphate + PA(i-12:0/i-20:0) => CDP-DG(i-12:0/i-20:0) + Pyrophosphate; catalyst: Phosphatidate cytidylyltransferase 2 (CDS2); EC 2.7.7.41
5. CDP-DG(i-12:0/i-20:0) + Glycerol 3-phosphate => Cytidine monophosphate + PGP(i-12:0/i-20:0); catalyst: CDP-diacylglycerol--glycerol-3-phosphate 3-phosphatidyltransferase, mitochondrial (PGS1); EC 2.7.8.5
6. Water + PGP(i-12:0/i-20:0) => Phosphate + PG(i-12:0/i-20:0); catalyst: Phosphatidylglycerophosphatase and protein-tyrosine phosphatase 1 (PTPMT1)
7. CDP-DG(i-24:0/i-13:0) + PG(i-12:0/i-20:0) => Cytidine monophosphate + CL(i-12:0/i-20:0/i-24:0/i-13:0); catalyst: Cardiolipin synthase (CRLS1)

Linked pathways
Glycolysis via Dihydroxyacetone phosphate

References
PMID 16678169, PMID 21173190, PMID 22409430, PMID 18238778, PMID 16460752, PMID 24549054, PMID 7772607, PMID 14702039, PMID 17974005